Transport, ER membrane to cell envelope in Yarrowia lipolytica CLIB122
Subsystem of blankName (JBiaggi/GECKO), a genome-scale metabolic model of Yarrowia lipolytica CLIB122. It holds 11 reactions.

reaction | equation | compartment | EC | gene rule | PMID
3901: lignoceric acid transport, cell envelope-ER membrane | lignoceric acid [cell envelope] <-> lignoceric acid [endoplasmic reticulum membrane] | several | - | - | -
3902: cerotic acid transport, cell envelope-ER membrane | cerotic acid [cell envelope] <-> cerotic acid [endoplasmic reticulum membrane] | several | - | - | -
3927: zymosteryl palmitoleate transport, ER membrane-cell envelope | zymosteryl palmitoleate [endoplasmic reticulum membrane] <-> zymosteryl palmitoleate [cell envelope] | several | - | - | -
3928: zymosteryl oleate transport, ER membrane-cell envelope | zymosteryl oleate [endoplasmic reticulum membrane] <-> zymosteryl oleate [cell envelope] | several | - | - | -
3869g: 1-phosphatidyl-1D-myo-inositol transport, ER membrane-cell envelope | 1-phosphatidyl-1D-myo-inositol [endoplasmic reticulum membrane] <-> 1-phosphatidyl-1D-myo-inositol [cell envelope] | several | - | - | -
3877g: phosphatidylcholine transport, ER membrane-cell envelope | phosphatidylcholine [endoplasmic reticulum membrane] <-> phosphatidylcholine [cell envelope] | several | - | - | -
3885g: phosphatidylethanolamine transport, ER membrane-cell envelope | phosphatidylethanolamine [endoplasmic reticulum membrane] <-> phosphatidylethanolamine [cell envelope] | several | - | - | -
3893g: phosphatidyl-L-serine transport, ER membrane-cell envelope | phosphatidyl-L-serine [endoplasmic reticulum membrane] <-> phosphatidyl-L-serine [cell envelope] | several | - | - | -
3903g: phosphatidate transport, cell envelope-ER membrane | phosphatidate [cell envelope] <-> phosphatidate [endoplasmic reticulum membrane] | several | - | - | -
3911g: 1-phosphatidyl-1D-myo-inositol 4-phosphate transport, cell envelope-ER membrane | 1-phosphatidyl-1D-myo-inositol 4-phosphate [cell envelope] <-> 1-phosphatidyl-1D-myo-inositol 4-phosphate [endoplasmic reticulum membrane] | several | - | - | -
3919g: 1-phosphatidyl-1D-myo-inositol 4,5-bisphosphate transport, cell envelope-ER membrane | 1-phosphatidyl-1D-myo-inositol 4,5-bisphosphate [cell envelope] <-> 1-phosphatidyl-1D-myo-inositol 4,5-bisphosphate [endoplasmic reticulum membrane] | several | - | - | -